# Valine, leucine and isoleucine biosynthesis - Methanosarcina thermophila CHTI-55
KEGG pathway mthe00290
Organism: Methanosarcina thermophila CHTI-55 (Prokaryotes > Archaea > Methanobacteriota > Methanosarcina)
The steps and any description are KEGG's general ones. This genome's genes are matched to them by orthology.
Class: Metabolism > Amino acid metabolism

[Valine/isoleucine biosynthesis, pyruvate => valine / 2-oxobutanoate => isoleucine (module M00019, complete in this genome)]
1) Pyruvate => (S)-2-Acetolactate. (S)-2-Acetolactate + CO2 <=> 2 Pyruvate (R00226, EC 2.2.1.6). Catalysed by acetolactate synthase I/II/III large subunit: MSTHC_0927, MSTHC_2410; acetolactate synthase I/III small subunit: MSTHC_0926.
2) (S)-2-Acetolactate <=> 3-Hydroxy-3-methyl-2-oxobutanoic acid (R05071, EC 1.1.1.86). Catalysed by ketol-acid reductoisomerase: MSTHC_0925.
3) 3-Hydroxy-3-methyl-2-oxobutanoic acid <=> (R)-2,3-Dihydroxy-3-methylbutanoate. (R)-2,3-Dihydroxy-3-methylbutanoate + NADP+ <=> 3-Hydroxy-3-methyl-2-oxobutanoic acid + NADPH + H+ (R04440, EC 1.1.1.86). Catalysed by ketol-acid reductoisomerase: MSTHC_0925.
* Alternative to steps 2-3: (S)-2-Acetolactate => (R)-2,3-Dihydroxy-3-methylbutanoate. (R)-2,3-Dihydroxy-3-methylbutanoate + NADP+ <=> (S)-2-Acetolactate + NADPH + H+ (R04439, EC 1.1.1.86). Catalysed by ketol-acid reductoisomerase: MSTHC_0925.
4) (R)-2,3-Dihydroxy-3-methylbutanoate => 3-Methyl-2-oxobutanoic acid. (R)-2,3-Dihydroxy-3-methylbutanoate <=> 3-Methyl-2-oxobutanoic acid + H2O (R04441, EC 4.2.1.9). Catalysed by dihydroxy-acid dehydratase: MSTHC_0714.
5) 3-Methyl-2-oxobutanoic acid => L-Valine. L-Valine + 2-Oxoglutarate <=> 3-Methyl-2-oxobutanoic acid + L-Glutamate (R01214, EC 2.6.1.42). Catalysed by branched-chain amino acid aminotransferase: MSTHC_1665.
6) New starting compound: 2-Oxobutanoate => (S)-2-Aceto-2-hydroxybutanoate. Pyruvate + 2-Oxobutanoate <=> (S)-2-Aceto-2-hydroxybutanoate + CO2 (R08648, EC 2.2.1.6). Catalysed by acetolactate synthase I/II/III large subunit: MSTHC_0927, MSTHC_2410; acetolactate synthase I/III small subunit: MSTHC_0926.
7) (S)-2-Aceto-2-hydroxybutanoate <=> (R)-3-Hydroxy-3-methyl-2-oxopentanoate (R05069, EC 1.1.1.86). Catalysed by ketol-acid reductoisomerase: MSTHC_0925.
8) (R)-3-Hydroxy-3-methyl-2-oxopentanoate <=> (R)-2,3-Dihydroxy-3-methylpentanoate. (R)-2,3-Dihydroxy-3-methylpentanoate + NADP+ <=> (R)-3-Hydroxy-3-methyl-2-oxopentanoate + NADPH + H+ (R05068, EC 1.1.1.86). Catalysed by ketol-acid reductoisomerase: MSTHC_0925.
9) (R)-2,3-Dihydroxy-3-methylpentanoate => (S)-3-Methyl-2-oxopentanoic acid. (R)-2,3-Dihydroxy-3-methylpentanoate <=> (S)-3-Methyl-2-oxopentanoic acid + H2O (R05070, EC 4.2.1.9). Catalysed by dihydroxy-acid dehydratase: MSTHC_0714.
10) (S)-3-Methyl-2-oxopentanoic acid => L-Isoleucine. L-Isoleucine + 2-Oxoglutarate <=> (S)-3-Methyl-2-oxopentanoic acid + L-Glutamate (R02199, EC 2.6.1.42). Catalysed by branched-chain amino acid aminotransferase: MSTHC_1665.

[Isoleucine biosynthesis, pyruvate => 2-oxobutanoate (module M00535, complete in this genome)]
1) Pyruvate => (R)-2-Methylmalate. Acetyl-CoA + Pyruvate + H2O <=> (R)-2-Methylmalate + CoA (R07399, EC 2.3.3.21). Catalysed by (R)-citramalate synthase: MSTHC_0928.
2) (R)-2-Methylmalate => 2-Methylmaleate. (R)-2-Methylmalate <=> 2-Methylmaleate + H2O (R03896, EC 4.2.1.35). Catalysed by 3-isopropylmalate/(R)-2-methylmalate dehydratase large subunit: MSTHC_2439; 3-isopropylmalate/(R)-2-methylmalate dehydratase small subunit: MSTHC_1301.
3) 2-Methylmaleate => D-erythro-3-Methylmalate. 2-Methylmaleate + H2O <=> D-erythro-3-Methylmalate (R03898, EC 4.2.1.35). Catalysed by 3-isopropylmalate/(R)-2-methylmalate dehydratase large subunit: MSTHC_2439; 3-isopropylmalate/(R)-2-methylmalate dehydratase small subunit: MSTHC_1301.
4) D-erythro-3-Methylmalate => 2-Oxobutanoate. 2-Oxobutanoate + CO2 + NADH + H+ <=> D-erythro-3-Methylmalate + NAD+ (R00994, EC 1.1.1.85). Catalysed by 3-isopropylmalate dehydrogenase: MSTHC_1302.

[Leucine biosynthesis, 2-oxoisovalerate => 2-oxoisocaproate (module M00432, complete in this genome)]
1) 3-Methyl-2-oxobutanoic acid + Acetyl-CoA => alpha-Isopropylmalate. alpha-Isopropylmalate + CoA <=> Acetyl-CoA + 3-Methyl-2-oxobutanoic acid + H2O (R01213, EC 2.3.3.13). Catalysed by 2-isopropylmalate synthase: MSTHC_1493.
2) alpha-Isopropylmalate <=> (2R,3S)-3-Isopropylmalate. alpha-Isopropylmalate <=> 2-Isopropylmaleate + H2O (R03968, EC 4.2.1.33). Catalysed by 3-isopropylmalate/(R)-2-methylmalate dehydratase large subunit: MSTHC_2439; 3-isopropylmalate/(R)-2-methylmalate dehydratase small subunit: MSTHC_1301. Then: (2R,3S)-3-Isopropylmalate <=> 2-Isopropylmaleate + H2O (R04001, EC 4.2.1.33). Catalysed by 3-isopropylmalate/(R)-2-methylmalate dehydratase large subunit: MSTHC_2439; 3-isopropylmalate/(R)-2-methylmalate dehydratase small subunit: MSTHC_1301.
3) (2R,3S)-3-Isopropylmalate => 4-Methyl-2-oxopentanoate. (2R,3S)-3-Isopropylmalate + NAD+ <=> (2S)-2-Isopropyl-3-oxosuccinate + NADH + H+ (R04426, EC 1.1.1.85). Catalysed by 3-isopropylmalate dehydrogenase: MSTHC_1302. Then: 4-Methyl-2-oxopentanoate + CO2 <=> (2S)-2-Isopropyl-3-oxosuccinate (R01652). Non-enzymatic.

[Further reactions]
* L-Leucine <=> 4-Methyl-2-oxopentanoate. L-Leucine + 2-Oxoglutarate <=> 4-Methyl-2-oxopentanoate + L-Glutamate (R01090, EC 2.6.1.42). Catalysed by branched-chain amino acid aminotransferase: MSTHC_1665.

[Modules complete in this genome]
* Valine/isoleucine biosynthesis, pyruvate => valine / 2-oxobutanoate => isoleucine (M00019)
* Isoleucine biosynthesis, pyruvate => 2-oxobutanoate (M00535)
* Leucine biosynthesis, 2-oxoisovalerate => 2-oxoisocaproate (M00432)
